# Metabolic pathways - Rahnella aceris ZF458 (part 5 of 10)
KEGG pathway race01100
Organism: Rahnella aceris ZF458 (Prokaryotes > Bacteria > Enterobacteria > Rahnella)
Projected from a reference pathway through KEGG orthologs, so not all of it need apply to this organism.

[Fatty acid biosynthesis, initiation (module M00082, complete in this genome)]
Alternative to steps 3-4: Acetyl-CoA + Malonyl-[acyl-carrier protein] <=> Acetoacetyl-[acp]. Acetyl-CoA + Malonyl-[acyl-carrier protein] <=> Acetoacetyl-[acp] + CoA + CO2 (R10707, EC 2.3.1.180). Catalysed by 3-oxoacyl-[acyl-carrier-protein] synthase III: JHW33_08970, JHW33_25860, JHW33_25875, JHW33_25920.

[Pyruvate oxidation, pyruvate => acetyl-CoA (module M00307, complete in this genome)]
Step 1: Pyruvate + Thiamin diphosphate => 2-(alpha-Hydroxyethyl)thiamine diphosphate. Pyruvate + Thiamin diphosphate <=> 2-(alpha-Hydroxyethyl)thiamine diphosphate + CO2 (R00014, EC 1.2.4.1, 2.2.1.6). Catalysed by pyruvate dehydrogenase E1 component: aceE (JHW33_12730); acetolactate synthase I/II/III large subunit: ilvI, alsS, JHW33_15760; acetolactate synthase I/III small subunit: ilvN; acetolactate synthase II small subunit: ilvM.
Step 2: 2-(alpha-Hydroxyethyl)thiamine diphosphate + Enzyme N6-(lipoyl)lysine <=> [Dihydrolipoyllysine-residue acetyltransferase] S-acetyldihydrolipoyllysine + Thiamin diphosphate (R03270, EC 1.2.4.1). Catalysed by pyruvate dehydrogenase E1 component: aceE.
Step 3: [Dihydrolipoyllysine-residue acetyltransferase] S-acetyldihydrolipoyllysine => Acetyl-CoA + Enzyme N6-(dihydrolipoyl)lysine. Acetyl-CoA + Enzyme N6-(dihydrolipoyl)lysine <=> CoA + [Dihydrolipoyllysine-residue acetyltransferase] S-acetyldihydrolipoyllysine (R02569, EC 2.3.1.12). Catalysed by pyruvate dehydrogenase E2 component (dihydrolipoyllysine-residue acetyltransferase): aceF (JHW33_12725).
Alternative to steps 1-3: Pyruvate <=> Acetyl-CoA. Pyruvate + CoA + NAD+ <=> Acetyl-CoA + CO2 + NADH + H+ (R00209, EC 1.2.1.104). Catalysed by pyruvate dehydrogenase E1 component: aceE; dihydrolipoyl dehydrogenase: lpdA; pyruvate dehydrogenase E2 component (dihydrolipoyllysine-residue acetyltransferase): aceF. Alternatively: 2 Reduced ferredoxin + Acetyl-CoA + CO2 + 2 H+ <=> 2 Oxidized ferredoxin + Pyruvate + CoA (R01196, EC 1.2.7.1). Catalysed by pyruvate-ferredoxin/flavodoxin oxidoreductase: nifJ (JHW33_06430), nifJ (JHW33_22755). Alternatively: Pyruvate + CoA + Oxidized flavodoxin <=> Acetyl-CoA + CO2 + Reduced flavodoxin (R10866, EC 1.2.8.1). Catalysed by pyruvate-ferredoxin/flavodoxin oxidoreductase: nifJ.
Step 4: Enzyme N6-(dihydrolipoyl)lysine <=> Enzyme N6-(lipoyl)lysine. Reaction R07618 (lpdA), as in step 6 of module M00009.

[dTDP-L-Rha biosynthesis, Glc-1P => dTDP-L-Rha (module M00793, complete in this genome)]
Step 1: D-Glucose 1-phosphate <=> dTDP-glucose. dTTP + D-Glucose 1-phosphate <=> Diphosphate + dTDP-glucose (R02328, EC 2.7.7.24). Catalysed by glucose-1-phosphate thymidylyltransferase: rfbA (JHW33_02965), rfbA (JHW33_12195).
Step 2: dTDP-glucose <=> dTDP-4-oxo-6-deoxy-D-glucose. dTDP-glucose <=> dTDP-4-oxo-6-deoxy-D-glucose + H2O (R06513, EC 4.2.1.46). Catalysed by dTDP-glucose 4,6-dehydratase: rfbB (JHW33_02960), rfbB (JHW33_12200).
Step 3: dTDP-4-oxo-6-deoxy-D-glucose <=> dTDP-4-dehydro-beta-L-rhamnose (R06514, EC 5.1.3.13). Catalysed by dTDP-4-dehydrorhamnose 3,5-epimerase: rfbC (JHW33_02975), rfbC (JHW33_12190).
Step 4: dTDP-4-dehydro-beta-L-rhamnose <=> dTDP-L-rhamnose. dTDP-L-rhamnose + NADP+ <=> dTDP-4-dehydro-beta-L-rhamnose + NADPH + H+ (R02777, EC 1.1.1.133). Catalysed by dTDP-4-dehydrorhamnose reductase: rfbD (JHW33_02970), rfbD (JHW33_12185).

[Lipoic acid biosynthesis, plants and bacteria, octanoyl-ACP => dihydrolipoyl-E2/H (module M00881, complete in this genome)]
Step 1: Octanoyl-[acp] <=> [Lipoyl-carrier protein E2]-N6-octanoyl-L-lysine. Octanoyl-[acp] + Lipoyl-carrier protein E2 <=> [Lipoyl-carrier protein E2]-N6-octanoyl-L-lysine + Acyl-carrier protein (R12427, EC 2.3.1.181). Catalysed by lipoyl(octanoyl) transferase: lipB (JHW33_10280).
Step 2: [Lipoyl-carrier protein E2]-N6-octanoyl-L-lysine <=> Enzyme N6-(dihydrolipoyl)lysine. [Lipoyl-carrier protein E2]-N6-octanoyl-L-lysine + [Fe-S] cluster scaffold protein carrying a [4Fe-4S]2+ cluster + 2 S-Adenosyl-L-methionine + 2 Reduced [2Fe-2S] ferredoxin + 8 H+ <=> Enzyme N6-(dihydrolipoyl)lysine + [Fe-S] cluster scaffold protein + 2 Hydrogen sulfide + 4 Fe2+ + 2 L-Methionine + 2 5'-Deoxyadenosine + 2 Oxidized [2Fe-2S] ferredoxin (R12423, EC 2.8.1.8). Catalysed by lipoyl synthase: lipA (JHW33_10285).
Step 3: From the substrate of step 1: Octanoyl-[acp] <=> [Glycine cleavage system H]-N6-octanoyl-L-lysine. Octanoyl-[acp] + Glycine cleavage system H <=> [Glycine cleavage system H]-N6-octanoyl-L-lysine + Acyl-carrier protein (R12428, EC 2.3.1.181). Catalysed by lipoyl(octanoyl) transferase: lipB.
Step 4: [Glycine cleavage system H]-N6-octanoyl-L-lysine <=> Dihydrolipoylprotein. [Glycine cleavage system H]-N6-octanoyl-L-lysine + [Fe-S] cluster scaffold protein carrying a [4Fe-4S]2+ cluster + 2 S-Adenosyl-L-methionine + 2 Reduced [2Fe-2S] ferredoxin + 8 H+ <=> Dihydrolipoylprotein + [Fe-S] cluster scaffold protein + 2 Hydrogen sulfide + 4 Fe2+ + 2 L-Methionine + 2 5'-Deoxyadenosine + 2 Oxidized [2Fe-2S] ferredoxin (R12424, EC 2.8.1.8). Catalysed by lipoyl synthase: lipA.

[Guanine ribonucleotide degradation, GMP => Urate (module M00959, complete in this genome)]
Step 1: GMP <=> Guanosine. GMP + H2O <=> Guanosine + Orthophosphate (R01227, EC 3.1.3.5, 3.1.3.-). Catalysed by 5'-nucleotidase: JHW33_10130; 5'/3'-nucleotidase: surE; GMP/IMP 5'-nucleotidase: yrfG.
Step 2: Guanosine <=> Guanine. Guanosine + Orthophosphate <=> Guanine + alpha-D-Ribose 1-phosphate (R02147, EC 2.4.2.1). Catalysed by purine-nucleoside phosphorylase: deoD; purine-nucleoside/S-methyl-5'-thioadenosine phosphorylase / adenosine deaminase: pgeF; purine/pyrimidine-nucleoside phosphorylase: ppnP.
Step 3: Guanine <=> Xanthine. Guanine + H2O <=> Xanthine + Ammonia (R01676, EC 3.5.4.3). Catalysed by guanine deaminase: guaD (JHW33_05735).
Step 4: Xanthine <=> Urate. Reaction R02103 (xdhA, xdhB), as in step 7 of module M00958.

[Thiamine salvage pathway, HMP/HET => TMP (module M00899, complete in this genome)]
Step 1: 5-(2-Hydroxyethyl)-4-methylthiazole <=> 4-Methyl-5-(2-phosphooxyethyl)thiazole. ATP + 5-(2-Hydroxyethyl)-4-methylthiazole <=> ADP + 4-Methyl-5-(2-phosphooxyethyl)thiazole (R04448, EC 2.7.1.50). Catalysed by hydroxyethylthiazole kinase: thiM (JHW33_22030).
Step 2: New starting compound: 4-Amino-5-hydroxymethyl-2-methylpyrimidine <=> 4-Amino-2-methyl-5-(phosphooxymethyl)pyrimidine. ATP + 4-Amino-5-hydroxymethyl-2-methylpyrimidine <=> ADP + 4-Amino-2-methyl-5-(phosphooxymethyl)pyrimidine (R03471, EC 2.7.1.49). Catalysed by hydroxymethylpyrimidine/phosphomethylpyrimidine kinase: thiD.
Step 3: 4-Amino-2-methyl-5-(phosphooxymethyl)pyrimidine <=> 4-Amino-5-hydroxymethyl-2-methylpyrimidine diphosphate. Reaction R04509 (thiD), as in step 7 of module M00127.
Step 4: 4-Amino-5-hydroxymethyl-2-methylpyrimidine diphosphate + 4-Methyl-5-(2-phosphooxyethyl)thiazole <=> Thiamin monophosphate. 4-Amino-5-hydroxymethyl-2-methylpyrimidine diphosphate + 4-Methyl-5-(2-phosphooxyethyl)thiazole <=> Diphosphate + Thiamin monophosphate (R03223, EC 2.5.1.3). Catalysed by thiamine-phosphate pyrophosphorylase: thiE.

[dTDP-D-Fuc4NAc biosynthesis, Glc-1P => dTDP-D-Fuc4NAc (module M01025, complete in this genome)]
Step 1: D-Glucose 1-phosphate <=> dTDP-glucose. Reaction R02328 (rfbA), as in step 1 of module M00793.
Step 2: dTDP-glucose <=> dTDP-4-oxo-6-deoxy-D-glucose. Reaction R06513 (rfbB), as in step 2 of module M00793.
Step 3: dTDP-4-oxo-6-deoxy-D-glucose <=> dTDP-4-amino-4,6-dideoxy-D-galactose. dTDP-4-amino-4,6-dideoxy-D-galactose + 2-Oxoglutarate <=> dTDP-4-oxo-6-deoxy-D-glucose + L-Glutamate (R04438, EC 2.6.1.59). Catalysed by dTDP-4-amino-4,6-dideoxygalactose transaminase: rffA (JHW33_15670).
Step 4: dTDP-4-amino-4,6-dideoxy-D-galactose <=> dTDP-4-acetamido-4,6-dideoxy-alpha-D-galactose. Acetyl-CoA + dTDP-4-amino-4,6-dideoxy-D-galactose <=> CoA + dTDP-4-acetamido-4,6-dideoxy-alpha-D-galactose (R10142, EC 2.3.1.210). Catalysed by dTDP-4-amino-4,6-dideoxy-D-galactose acyltransferase: rffC (JHW33_15675).

[Serine biosynthesis, glycerate-3P => serine (module M00020, complete in this genome)]
Step 1: 3-Phospho-D-glycerate <=> 3-Phosphonooxypyruvate. 3-Phospho-D-glycerate + NAD+ <=> 3-Phosphonooxypyruvate + NADH + H+ (R01513, EC 1.1.1.95). Catalysed by D-3-phosphoglycerate dehydrogenase / 2-oxoglutarate reductase: serA (JHW33_11780).
Step 2: 3-Phosphonooxypyruvate <=> O-Phospho-L-serine. O-Phospho-L-serine + 2-Oxoglutarate <=> 3-Phosphonooxypyruvate + L-Glutamate (R04173, EC 2.6.1.52). Catalysed by phosphoserine aminotransferase: serC, JHW33_10520.
Step 3: O-Phospho-L-serine <=> L-Serine. O-Phospho-L-serine + H2O <=> L-Serine + Orthophosphate (R00582, EC 3.1.3.3). Catalysed by phosphoserine phosphatase: serB (JHW33_13295).

[Phenylalanine biosynthesis, chorismate => phenylpyruvate => phenylalanine (module M00024, complete in this genome)]
Step 1: Chorismate <=> Prephenate (R01715, EC 5.4.99.5). Catalysed by chorismate mutase: JHW33_22065; chorismate mutase / prephenate dehydratase: pheA (JHW33_20285); chorismate mutase / prephenate dehydrogenase: tyrA (JHW33_20280).
Step 2: Prephenate <=> Phenylpyruvate. Prephenate <=> Phenylpyruvate + H2O + CO2 (R01373, EC 4.2.1.51, 4.2.1.91). Catalysed by cyclohexadienyl dehydratase: JHW33_14755; chorismate mutase / prephenate dehydratase: pheA.
Step 3: Phenylpyruvate <=> L-Phenylalanine. L-Phenylalanine + 2-Oxoglutarate <=> Phenylpyruvate + L-Glutamate (R00694, EC 2.6.1.1, 2.6.1.57, 2.6.1.9). Catalysed by aspartate aminotransferase: JHW33_02515, JHW33_07365; aspartate aminotransferase: JHW33_01885; histidinol-phosphate aminotransferase: hisC; aromatic-amino-acid transaminase: JHW33_14735.

[Tyrosine biosynthesis, chorismate => HPP => tyrosine (module M00025, complete in this genome)]
Step 1: Chorismate <=> Prephenate. Reaction R01715 (JHW33_22065, pheA, tyrA), as in step 1 of module M00024.
Step 2: Prephenate <=> 3-(4-Hydroxyphenyl)pyruvate. Prephenate + NAD+ <=> 3-(4-Hydroxyphenyl)pyruvate + CO2 + NADH + H+ (R01728, EC 1.3.1.12). Catalysed by chorismate mutase / prephenate dehydrogenase: tyrA.
Step 3: 3-(4-Hydroxyphenyl)pyruvate <=> L-Tyrosine. L-Tyrosine + 2-Oxoglutarate <=> 3-(4-Hydroxyphenyl)pyruvate + L-Glutamate (R00734, EC 2.6.1.1, 2.6.1.57, 2.6.1.9). Catalysed by aspartate aminotransferase: JHW33_02515, JHW33_07365; aspartate aminotransferase: JHW33_01885; histidinol-phosphate aminotransferase: hisC; aromatic-amino-acid transaminase: JHW33_14735.

[Proline biosynthesis, glutamate => proline (module M00015, complete in this genome)]
Step 1: L-Glutamate <=> L-Glutamyl 5-phosphate. ATP + L-Glutamate <=> ADP + L-Glutamyl 5-phosphate (R00239, EC 2.7.2.11). Catalysed by glutamate 5-kinase: proB (JHW33_21520).
Step 2: L-Glutamyl 5-phosphate <=> L-Glutamate 5-semialdehyde. L-Glutamate 5-semialdehyde + Orthophosphate + NADP+ <=> L-Glutamyl 5-phosphate + NADPH + H+ (R03313, EC 1.2.1.41). Catalysed by glutamate-5-semialdehyde dehydrogenase: proA (JHW33_21525).
Step 3: L-Glutamate 5-semialdehyde <=> (S)-1-Pyrroline-5-carboxylate. L-Glutamate 5-semialdehyde <=> (S)-1-Pyrroline-5-carboxylate + H2O (R03314). Non-enzymatic.
Step 4: (S)-1-Pyrroline-5-carboxylate <=> L-Proline. L-Proline + NADP+ <=> (S)-1-Pyrroline-5-carboxylate + NADPH + H+ (R01251, EC 1.5.1.2). Catalysed by pyrroline-5-carboxylate reductase: JHW33_11980, JHW33_24725.

[UDP-Glc biosynthesis, Glc => UDP-Glc (module M00549, complete in this genome)]
Step 1: alpha-D-Glucose <=> alpha-D-Glucose 6-phosphate. Reaction R01786 (glk), as in step 1 of module M00001.
Step 2: alpha-D-Glucose 6-phosphate <=> D-Glucose 1-phosphate. D-Glucose 1-phosphate <=> alpha-D-Glucose 6-phosphate (R00959, EC 5.4.2.2). Catalysed by phosphoglucomutase: pgm (JHW33_10060).
Step 3: D-Glucose 1-phosphate <=> UDP-glucose. UTP + D-Glucose 1-phosphate <=> Diphosphate + UDP-glucose (R00289, EC 2.7.7.9). Catalysed by UTP--glucose-1-phosphate uridylyltransferase: galU (JHW33_02955).

[Betaine biosynthesis, choline => betaine (module M00555, complete in this genome)]
Step 1: Choline <=> Betaine aldehyde. Choline + Acceptor <=> Betaine aldehyde + Reduced acceptor (R01025, EC 1.1.99.1). Catalysed by choline dehydrogenase: betA (JHW33_01410).
Step 2: Betaine aldehyde <=> Betaine. Betaine aldehyde + NAD+ + H2O <=> Betaine + NADH + 2 H+ (R02565, EC 1.2.1.8). Catalysed by betaine-aldehyde dehydrogenase: betB (JHW33_01405). Alternatively: Betaine aldehyde + NADP+ + H2O <=> Betaine + NADPH + 2 H+ (R02566, EC 1.2.1.8). Catalysed by betaine-aldehyde dehydrogenase: betB.

[Assimilatory nitrate reduction, nitrate => ammonia (module M00531, complete in this genome)]
Step 1: Nitrate <=> Nitrite. Nitrite + Acceptor + H2O <=> Nitrate + Reduced acceptor (R00798, EC 1.7.99.-). Catalysed by nitrate reductase / nitrite oxidoreductase, alpha subunit: JHW33_04765; nitrate reductase / nitrite oxidoreductase, beta subunit: narH (JHW33_04770); nitrate reductase gamma subunit: narI (JHW33_04780).
Step 2: Nitrite <=> Ammonia. Ammonia + 3 NAD+ + 2 H2O <=> Nitrite + 3 NADH + 3 H+ (R00787, EC 1.7.1.15, 1.7.1.4). Catalysed by nitrite reductase [NAD(P)H]: nirD (JHW33_04975); nitrite reductase (NADH) large subunit: JHW33_17990; nitrite reductase (NADH) small subunit: nirD (JHW33_17985). Alternatively: Ammonia + 3 NADP+ + 2 H2O <=> Nitrite + 3 NADPH + 3 H+ (R00789, EC 1.7.1.4). Catalysed by nitrite reductase [NAD(P)H]: nirD.

[Phosphatidylethanolamine (PE) biosynthesis, PA => PS => PE (module M00093, complete in this genome)]
Step 1: Phosphatidate <=> CDP-diacylglycerol. CTP + Phosphatidate <=> Diphosphate + CDP-diacylglycerol (R01799, EC 2.7.7.41). Catalysed by phosphatidate cytidylyltransferase: cdsA (JHW33_21030).
Step 2: CDP-diacylglycerol <=> Phosphatidylserine. CDP-diacylglycerol + L-Serine <=> CMP + Phosphatidylserine (R01800, EC 2.7.8.8). Catalysed by CDP-diacylglycerol---serine O-phosphatidyltransferase: pssA (JHW33_20345).
Step 3: Phosphatidylserine <=> Phosphatidylethanolamine. Phosphatidylserine <=> Phosphatidylethanolamine + CO2 (R02055, EC 4.1.1.65). Catalysed by phosphatidylserine decarboxylase: psd (JHW33_18730).

[Arginine biosynthesis, ornithine => arginine (module M00844, complete in this genome)]
Step 1: Carbamoyl phosphate + L-Ornithine <=> L-Citrulline. Carbamoyl phosphate + L-Ornithine <=> Orthophosphate + L-Citrulline (R01398, EC 2.1.3.3). Catalysed by ornithine carbamoyltransferase: argF (JHW33_13770), argF (JHW33_13795).
Step 2: L-Citrulline + L-Aspartate <=> N-(L-Arginino)succinate. ATP + L-Citrulline + L-Aspartate <=> AMP + Diphosphate + N-(L-Arginino)succinate (R01954, EC 6.3.4.5). Catalysed by argininosuccinate synthase: argG (JHW33_20585).
Step 3: N-(L-Arginino)succinate <=> L-Arginine + Fumarate. N-(L-Arginino)succinate <=> Fumarate + L-Arginine (R01086, EC 4.3.2.1). Catalysed by argininosuccinate lyase: argH (JHW33_05945), argH (JHW33_15895).

[Sulfoquinovose degradation, sulfoglycolytic Embden-Meyerhof pathway, beta-sulfoquinovose => (S)-DHPS (module M01049, complete in this genome)]
Step 1: 6-Sulfo-beta-D-quinovose <=> 6-Deoxy-6-sulfo-D-fructose (R10765, EC 5.3.1.31). Catalysed by sulfoquinovose isomerase: yihS (JHW33_14710).
Step 2: 6-Deoxy-6-sulfo-D-fructose <=> 6-Deoxy-6-sulfo-D-fructose 1-phosphate. ATP + 6-Deoxy-6-sulfo-D-fructose <=> ADP + 6-Deoxy-6-sulfo-D-fructose 1-phosphate (R10970, EC 2.7.1.184). Catalysed by sulfofructose kinase: JHW33_14725.
Step 3: 6-Deoxy-6-sulfo-D-fructose 1-phosphate <=> (2S)-3-Sulfolactaldehyde. 6-Deoxy-6-sulfo-D-fructose 1-phosphate <=> Glycerone phosphate + (2S)-3-Sulfolactaldehyde (R10760, EC 4.1.2.57). Catalysed by sulfofructosephosphate aldolase: yihT (JHW33_14715).
Step 4: (2S)-3-Sulfolactaldehyde <=> (2S)-2,3-Dihydroxypropane-1-sulfonate. (2S)-2,3-Dihydroxypropane-1-sulfonate + NAD+ <=> (2S)-3-Sulfolactaldehyde + NADH + H+ (R10719, EC 1.1.1.373). Catalysed by 4-hydroxybutyrate dehydrogenase / sulfolactaldehyde 3-reductase: yihU (JHW33_14720).

[GDP-Man biosynthesis, Fru-6P => GDP-Man (module M01000, complete in this genome)]
Step 1: D-Fructose 6-phosphate <=> D-Mannose 6-phosphate. D-Mannose 6-phosphate <=> D-Fructose 6-phosphate (R00772, EC 5.3.1.8). Catalysed by mannose-6-phosphate isomerase: manA (JHW33_05800).
Step 2: D-Mannose 6-phosphate <=> D-Mannose 1-phosphate (R01818, EC 5.4.2.8). Catalysed by phosphomannomutase: JHW33_03055, JHW33_15445.
Step 3: D-Mannose 1-phosphate <=> GDP-mannose. GTP + D-Mannose 1-phosphate <=> Diphosphate + GDP-mannose (R00885, EC 2.7.7.13). Catalysed by mannose-1-phosphate guanylyltransferase: JHW33_03050.

[Cysteine biosynthesis, serine => cysteine (module M00021, complete in this genome)]
Step 1: L-Serine <=> O-Acetyl-L-serine. L-Serine + Acetyl-CoA <=> O-Acetyl-L-serine + CoA (R00586, EC 2.3.1.30). Catalysed by serine O-acetyltransferase: cysE (JHW33_16055).
Step 2: O-Acetyl-L-serine + Hydrogen sulfide <=> L-Cysteine. O-Acetyl-L-serine + Hydrogen sulfide <=> L-Cysteine + Acetate (R00897, EC 2.5.1.47). Catalysed by cysteine synthase: JHW33_10925, cysK (JHW33_22245).

[C10-C20 isoprenoid biosynthesis, bacteria (module M00364, complete in this genome)]
Step 1: Dimethylallyl diphosphate + Isopentenyl diphosphate <=> Geranyl diphosphate. Dimethylallyl diphosphate + Isopentenyl diphosphate <=> Diphosphate + Geranyl diphosphate (R01658, EC 2.5.1.1). Catalysed by farnesyl diphosphate synthase: ispA (JHW33_11060).
Step 2: Geranyl diphosphate + Isopentenyl diphosphate <=> trans,trans-Farnesyl diphosphate. Geranyl diphosphate + Isopentenyl diphosphate <=> Diphosphate + trans,trans-Farnesyl diphosphate (R02003, EC 2.5.1.10). Catalysed by farnesyl diphosphate synthase: ispA.
Step 3: trans,trans-Farnesyl diphosphate + Isopentenyl diphosphate <=> Geranylgeranyl diphosphate. Reaction R02061. No gene is listed for this step.

[Glutathione biosynthesis, glutamate => glutathione (module M00118, complete in this genome)]
Step 1: L-Glutamate <=> gamma-L-Glutamyl-L-cysteine. ATP + L-Glutamate + L-Cysteine <=> ADP + Orthophosphate + gamma-L-Glutamyl-L-cysteine (R00894, EC 6.3.2.2). Catalysed by glutamate---cysteine ligase: gshA (JHW33_20110).
Step 2: gamma-L-Glutamyl-L-cysteine <=> Glutathione. ATP + gamma-L-Glutamyl-L-cysteine + Glycine <=> ADP + Orthophosphate + Glutathione (R00497, EC 6.3.2.3). Catalysed by glutathione synthase: gshB (JHW33_11955).

[Phosphate acetyltransferase-acetate kinase pathway, acetyl-CoA => acetate (module M00579, complete in this genome)]
Step 1: Acetyl-CoA <=> Acetyl phosphate. Acetyl-CoA + Orthophosphate <=> CoA + Acetyl phosphate (R00230, EC 2.3.1.8). Catalysed by phosphate acetyltransferase: pta (JHW33_00765).
Step 2: Acetyl phosphate <=> Acetate. ATP + Acetate <=> ADP + Acetyl phosphate (R00315, EC 2.7.2.1). Catalysed by acetate kinase: ackA (JHW33_00770).

[Glycogen degradation, glycogen => glucose-6P (module M00855, complete in this genome)]
Step 1: Starch <=> D-Glucose 1-phosphate. Starch + Orthophosphate <=> Amylose + D-Glucose 1-phosphate (R02111, EC 2.4.1.1). Catalysed by glycogen phosphorylase: glgP (JHW33_17650), malP (JHW33_17720), malP (JHW33_19325); 4-alpha-glucanotransferase: malQ (JHW33_17725), malQ (JHW33_19330); glycogen debranching enzyme: glgX (JHW33_17635).
Step 2: D-Glucose 1-phosphate <=> D-Glucose 6-phosphate (R08639, EC 5.4.2.2). Catalysed by phosphoglucomutase: pgm.

[Proline degradation, proline => glutamate (module M00970, complete in this genome)]
Step 1: L-Proline <=> (S)-1-Pyrroline-5-carboxylate. L-Proline + Quinone <=> (S)-1-Pyrroline-5-carboxylate + Hydroquinone (R01253, EC 1.5.5.2). Catalysed by RHH-type transcriptional regulator, proline utilization regulon repressor / proline dehydrogenase / delta 1-pyrroline-5-carboxylate dehydrogenase: putA (JHW33_04660).
Step 2: (S)-1-Pyrroline-5-carboxylate <=> L-Glutamate 5-semialdehyde. L-Glutamate 5-semialdehyde <=> (S)-1-Pyrroline-5-carboxylate + H2O (R03314). Non-enzymatic.
Step 3: L-Glutamate 5-semialdehyde <=> L-Glutamate. L-Glutamate 5-semialdehyde + NADP+ + H2O <=> L-Glutamate + NADPH + H+ (R13148, EC 1.2.1.88). Catalysed by RHH-type transcriptional regulator, proline utilization regulon repressor / proline dehydrogenase / delta 1-pyrroline-5-carboxylate dehydrogenase: putA.

[UDP-ManNAcA biosynthesis, UDP-GlcNAc => UDP-ManNAcA (module M01014, complete in this genome)]
Step 1: UDP-N-acetyl-alpha-D-glucosamine <=> UDP-N-acetyl-D-mannosamine (R00420, EC 5.1.3.14). Catalysed by UDP-N-acetylglucosamine 2-epimerase (non-hydrolysing): wecB (JHW33_03000), wecB (JHW33_15685).
Step 2: UDP-N-acetyl-D-mannosamine <=> UDP-N-acetyl-D-mannosaminouronate. UDP-N-acetyl-D-mannosamine + 2 NAD+ + H2O <=> UDP-N-acetyl-D-mannosaminouronate + 2 NADH + 2 H+ (R03317, EC 1.1.1.336). Catalysed by UDP-N-acetyl-D-mannosaminuronic acid dehydrogenase: wecC (JHW33_15680).

[Reductive citrate cycle (Arnon-Buchanan cycle) (module M00173, partly present)]
Step 1: Acetyl-CoA <=> Pyruvate. Reaction R01196 (nifJ), as in the alternative to steps 1-3 of module M00307. Alternatively: Reaction R10866 (nifJ), as in the alternative to steps 1-3 of module M00307.
Step 2: Pyruvate <=> Phosphoenolpyruvate. ATP + Pyruvate + H2O <=> AMP + Phosphoenolpyruvate + Orthophosphate (R00199, EC 2.7.9.2). Catalysed by pyruvate, water dikinase: ppsA (JHW33_07995).
Step 3: Phosphoenolpyruvate <=> Oxaloacetate. Orthophosphate + Oxaloacetate <=> H2O + Phosphoenolpyruvate + CO2 (R00345, EC 4.1.1.31). Catalysed by phosphoenolpyruvate carboxylase: ppc (JHW33_15915).
Step 4: Oxaloacetate <=> (S)-Malate. Reaction R00342 (mdh), as in step 10 of module M00009.
Step 5: (S)-Malate <=> Fumarate. Reaction R01082 (JHW33_24430, fumC), as in step 9 of module M00009.
Step 6: Fumarate <=> Succinate. Reaction R02164 (sdhA, JHW33_09940, sdhC, sdhD, frdA, JHW33_18700, frdC, frdD), as in step 8 of module M00009. Alternatively: Succinate + NAD+ <=> Fumarate + NADH + H+ (R00402, EC 1.3.1.6). Catalysed by fumarate reductase (NADH): JHW33_05300, JHW33_24420.
Step 7: Succinate <=> Succinyl-CoA. Reaction R00405 (sucD, sucC), as in step 7 of module M00009.
Step 8: Succinyl-CoA <=> 2-Oxoglutarate. Reaction R01197. No gene is listed for this step.
Step 9: 2-Oxoglutarate <=> Isocitrate. Reaction R00267 (icd), as in step 3 of module M00009.
Step 10: Isocitrate <=> cis-Aconitate. Reaction R01900 (acnA, acnB), as in step 2 of module M00009.
Step 11: cis-Aconitate <=> Citrate. Reaction R01325 (acnA, acnB), as in step 2 of module M00009.
Step 12: Citrate <=> (3S)-Citryl-CoA. Reaction R01322. No gene is listed for this step.
Step 13: (3S)-Citryl-CoA <=> Oxaloacetate + Acetyl-CoA. Reaction R00354. No gene is listed for this step.

[Reductive pentose phosphate cycle (Calvin cycle) (module M00165, partly present)]
Step 1: CO2 + D-Ribulose 1,5-bisphosphate <=> 3-Phospho-D-glycerate. Reaction R00024. No gene is listed for this step.
Step 2: 3-Phospho-D-glycerate <=> 3-Phospho-D-glyceroyl phosphate. Reaction R01512 (pgk), as in step 7 of module M00001.
Step 3: 3-Phospho-D-glyceroyl phosphate <=> D-Glyceraldehyde 3-phosphate. Reaction R01061 (gap, gapA), as in step 6 of module M00001.
Step 4: D-Glyceraldehyde 3-phosphate <=> Glycerone phosphate. Reaction R01015 (tpiA), as in step 5 of module M00001.
Step 5: D-Glyceraldehyde 3-phosphate + Glycerone phosphate <=> D-Fructose 1,6-bisphosphate. Reaction R01068 (fbaA, fbaB), as in step 4 of module M00001.
Step 6: D-Fructose 1,6-bisphosphate <=> D-Fructose 6-phosphate. Reaction R00762 (glpX, fbp), as in step 8 of module M00003.
Step 7: D-Fructose 6-phosphate + D-Glyceraldehyde 3-phosphate <=> D-Erythrose 4-phosphate + D-Xylulose 5-phosphate. Reaction R01067 (JHW33_00755, JHW33_00760, tkt), as in step 8 of module M00004.
Step 8: D-Erythrose 4-phosphate + Glycerone phosphate <=> Sedoheptulose 1,7-bisphosphate. Sedoheptulose 1,7-bisphosphate <=> Glycerone phosphate + D-Erythrose 4-phosphate (R01829, EC 4.1.2.13). Catalysed by fructose-bisphosphate aldolase, class II: fbaA; fructose-bisphosphate aldolase, class I: fbaB.
Step 9: From the product of step 7: D-Erythrose 4-phosphate + D-Fructose 6-phosphate <=> Sedoheptulose 7-phosphate + D-Glyceraldehyde 3-phosphate. Reaction R08575 (tal), as in step 7 of module M00004.
Step 10: From the product of step 8: Sedoheptulose 1,7-bisphosphate <=> Sedoheptulose 7-phosphate. Reaction R01845. No gene is listed for this step.
Step 11: Sedoheptulose 7-phosphate + D-Glyceraldehyde 3-phosphate <=> D-Ribose 5-phosphate + D-Xylulose 5-phosphate. Reaction R01641 (JHW33_00755, JHW33_00760, tkt), as in step 6 of module M00004.
Step 12: D-Ribose 5-phosphate <=> D-Ribulose 5-phosphate. Reaction R01056 (rpiA), as in step 5 of module M00004.
Step 13: From the product of step 11: D-Xylulose 5-phosphate <=> D-Ribulose 5-phosphate. Reaction R01529 (rpe), as in step 4 of module M00004.
Step 14: D-Ribulose 5-phosphate <=> D-Ribulose 1,5-bisphosphate. ATP + D-Ribulose 5-phosphate <=> ADP + D-Ribulose 1,5-bisphosphate (R01523, EC 2.7.1.19). Catalysed by phosphoribulokinase: JHW33_18050.

[Pimeloyl-ACP biosynthesis, BioC-BioH pathway, malonyl-ACP => pimeloyl-ACP (module M00572, partly present)]
Step 1: Malonyl-[acyl-carrier protein] <=> Malonyl-[acp] methyl ester. S-Adenosyl-L-methionine + Malonyl-[acyl-carrier protein] <=> S-Adenosyl-L-homocysteine + Malonyl-[acp] methyl ester (R09543, EC 2.1.1.197). Catalysed by malonyl-CoA O-methyltransferase: bioC (JHW33_09660).
Step 2: Malonyl-[acp] methyl ester <=> 3-Ketoglutaryl-[acp] methyl ester. Malonyl-[acp] methyl ester + Malonyl-[acyl-carrier protein] <=> 3-Ketoglutaryl-[acp] methyl ester + CO2 + Acyl-carrier protein (R10115, EC 2.3.1.179, 2.3.1.41). Catalysed by 3-oxoacyl-[acyl-carrier-protein] synthase I: fabB, JHW33_21250; 3-oxoacyl-[acyl-carrier-protein] synthase II: fabF, JHW33_21265.
Step 3: 3-Ketoglutaryl-[acp] methyl ester <=> 3-Hydroxyglutaryl-[acp] methyl ester. 3-Ketoglutaryl-[acp] methyl ester + NADPH + H+ <=> 3-Hydroxyglutaryl-[acp] methyl ester + NADP+ (R10116, EC 1.1.1.100). Catalysed by 3-oxoacyl-[acyl-carrier protein] reductase: JHW33_02565, JHW33_06455, fabG, JHW33_14600, JHW33_14740.
Step 4: 3-Hydroxyglutaryl-[acp] methyl ester <=> Enoylglutaryl-[acp] methyl ester. 3-Hydroxyglutaryl-[acp] methyl ester <=> Enoylglutaryl-[acp] methyl ester + H2O (R10117, EC 4.2.1.59). Catalysed by 3-hydroxyacyl-[acyl-carrier-protein] dehydratase: fabZ.
Step 5: Enoylglutaryl-[acp] methyl ester <=> Glutaryl-[acp] methyl ester. Reaction R10118. No gene is listed for this step.
Step 6: Glutaryl-[acp] methyl ester <=> 3-Ketopimeloyl-[acp] methyl ester. Glutaryl-[acp] methyl ester + Malonyl-[acyl-carrier protein] <=> 3-Ketopimeloyl-[acp] methyl ester + CO2 + Acyl-carrier protein (R10119, EC 2.3.1.179, 2.3.1.41). Catalysed by 3-oxoacyl-[acyl-carrier-protein] synthase I: fabB, JHW33_21250; 3-oxoacyl-[acyl-carrier-protein] synthase II: fabF, JHW33_21265.
Step 7: 3-Ketopimeloyl-[acp] methyl ester <=> 3-Hydroxypimeloyl-[acp] methyl ester. 3-Ketopimeloyl-[acp] methyl ester + NADPH + H+ <=> 3-Hydroxypimeloyl-[acp] methyl ester + NADP+ (R10120, EC 1.1.1.100). Catalysed by 3-oxoacyl-[acyl-carrier protein] reductase: JHW33_02565, JHW33_06455, fabG, JHW33_14600, JHW33_14740.
Step 8: 3-Hydroxypimeloyl-[acp] methyl ester <=> Enoylpimeloyl-[acp] methyl ester. 3-Hydroxypimeloyl-[acp] methyl ester <=> Enoylpimeloyl-[acp] methyl ester + H2O (R10121, EC 4.2.1.59). Catalysed by 3-hydroxyacyl-[acyl-carrier-protein] dehydratase: fabZ.
Step 9: Enoylpimeloyl-[acp] methyl ester <=> Pimeloyl-[acyl-carrier protein] methyl ester. Reaction R10122. No gene is listed for this step.
Step 10: Pimeloyl-[acyl-carrier protein] methyl ester <=> Pimeloyl-[acyl-carrier protein]. Pimeloyl-[acyl-carrier protein] methyl ester + H2O <=> Pimeloyl-[acyl-carrier protein] + Methanol (R09725, EC 3.1.1.85). Catalysed by pimeloyl-[acyl-carrier protein] methyl ester esterase: bioH (JHW33_17740).

[Ubiquinone biosynthesis, O2-independent, prokaryotes, chorismate (+ polyprenyl-PP) => ubiquinol (module M00989, partly present)]
Step 1: Chorismate <=> 4-Hydroxybenzoate. Reaction R01302 (ubiC), as in step 1 of module M00117.
Step 2: 4-Hydroxybenzoate + all-trans-Polyprenyl diphosphate <=> 4-Hydroxy-3-polyprenylbenzoate. Reaction R05000 (ubiA), as in step 2 of module M00117.
Step 3: 4-Hydroxy-3-polyprenylbenzoate <=> 2-Polyprenylphenol. Reaction R04985 (ubiD, JHW33_00685), as in step 3 of module M00117.
Step 4: 2-Polyprenylphenol <=> 2-Polyprenyl-6-hydroxyphenol. 2-Polyprenylphenol + Prephenate + Acceptor <=> 2-Polyprenyl-6-hydroxyphenol + Phenylpyruvate + CO2 + Reduced acceptor (R13439, EC 1.97.1.15). Catalysed by 2-(all-trans-polyprenyl)phenol 6-hydroxylase (prephenate) UbiU: JHW33_19145; 2-(all-trans-polyprenyl)phenol 6-hydroxylase (prephenate) UbiV: JHW33_19140.
Step 5: 2-Polyprenyl-6-hydroxyphenol <=> 2-Polyprenyl-6-methoxyphenol. Reaction R08769 (ubiG), as in step 5 of module M00117.
Step 6: 2-Polyprenyl-6-methoxyphenol <=> 2-Methoxy-6-all-trans-polyprenyl-1,4-benzoquinol. 2-Polyprenyl-6-methoxyphenol + Prephenate + Acceptor <=> 2-Methoxy-6-all-trans-polyprenyl-1,4-benzoquinol + Phenylpyruvate + CO2 + Reduced acceptor (R13440, EC 1.97.1.15). Catalysed by 2-(all-trans-polyprenyl)phenol 6-hydroxylase (prephenate) UbiU: JHW33_19145; 2-(all-trans-polyprenyl)phenol 6-hydroxylase (prephenate) UbiV: JHW33_19140.
Step 7: 2-Methoxy-6-all-trans-polyprenyl-1,4-benzoquinol <=> 5-Methoxy-2-methyl-3-(all-trans-polyprenyl)benzene-1,4-diol. Reaction R09737 (ubiE), as in step 7 of module M00117.
Step 8: 5-Methoxy-2-methyl-3-(all-trans-polyprenyl)benzene-1,4-diol <=> 3-Demethylubiquinol. 5-Methoxy-2-methyl-3-(all-trans-polyprenyl)benzene-1,4-diol + Prephenate + Acceptor <=> 3-Demethylubiquinol + Phenylpyruvate + CO2 + Reduced acceptor (R13441, EC 1.97.1.15). Catalysed by 2-(all-trans-polyprenyl)phenol 6-hydroxylase (prephenate) UbiU: JHW33_19145; 2-(all-trans-polyprenyl)phenol 6-hydroxylase (prephenate) UbiV: JHW33_19140.
Step 9: 3-Demethylubiquinol <=> Ubiquinol. Reaction R12657 (ubiG), as in step 9 of module M00117.
